Cardiolipin Biosynthesis CL(i-14:0/i-14:0/i-15:0/i-12:0) (SMP0062460, PW063412)

Organism: Homo sapiens
Category: Disease

Summary:
Cardiolipin (CL) is an important component of the inner mitochondrial membrane where it constitutes about 20% of the total lipid composition. It is essential for the optimal function of numerous enzymes that are involved in mitochondrial energy metabolism. (Wikipedia) Cardiolipin biosynthesis occurs mainly in the mitochondria, but there also exists an alternative synthesis route for CDP-diacylglycerol that takes place in the endoplasmic reticulum. This second route may supplement this pathway. All membrane-localized enzymes are coloured dark green in the image. First, dihydroxyacetone phosphate (or glycerone phosphate) from glycolysis is used by the cytosolic enzyme glycerol-3-phosphate dehydrogenase [NAD(+)] to synthesize sn-glycerol 3-phosphate. Second, the mitochondrial outer membrane enzyme glycerol-3-phosphate acyltransferase esterifies an acyl-group to the sn-1 position of sn-glycerol 3-phosphate to form 1-acyl-sn-glycerol 3-phosphate (lysophosphatidic acid or LPA). Third, the enzyme 1-acyl-sn-glycerol-3-phosphate acyltransferase converts LPA into phosphatidic acid (PA or 1,2-diacyl-sn-glycerol 3-phosphate) by esterifying an acyl-group to the sn-2 position of the glycerol backbone. PA is then transferred to the inner mitochondrial membrane to continue cardiolipin synthesis. Fourth, magnesium-dependent phosphatidate cytidylyltransferase catalyzes the conversion of PA into CDP-diacylglycerol. Fifth, CDP-diacylglycerol--glycerol-3-phosphate 3-phosphatidyltransferase synthesizes phosphatidylglycerophosphate (PGP). Sixth, phosphatidylglycerophosphatase and protein-tyrosine phosphatase dephosphorylates PGP to form phosphatidylglycerol (PG). Last, cardiolipin synthase catalyzes the synthesis of cardiolipin by transferring a phosphatidyl group from a second CDP-diacylglycerol to PG. It requires a divalent metal cation cofactor. Newly synthesized cardiolipins undergo remodeling, a process carried out by the enzyme tafazzin. A mutated tafazzin gene disrupts this post-synthetic remodeling and causes Barth syndrome (BTHS), an X-linked human disease (PMID: 16973164). BTHS patients seem to lack acyl specificity and consequently, many potential cardiolipin species can exist (PMID: 16226238).

Proteins:
Phosphatidate cytidylyltransferase 2 (CDS2, O95674); Cardiolipin synthase (CRLS1, Q9UJA2); CDP-diacylglycerol--glycerol-3-phosphate 3-phosphatidyltransferase, mitochondrial (PGS1, Q32NB8); Glycerol-3-phosphate acyltransferase 1, mitochondrial (GPAM, Q9HCL2); Glycerol-3-phosphate dehydrogenase [NAD(+)], cytoplasmic (GPD1, P21695); Phosphatidylglycerophosphatase and protein-tyrosine phosphatase 1 (PTPMT1, Q8WUK0); 1-acyl-sn-glycerol-3-phosphate acyltransferase epsilon (AGPAT5, Q9NUQ2)

Metabolites:
CDP-DG(i-14:0/i-14:0); CDP-DG(i-15:0/i-12:0); CL(i-14:0/i-14:0/i-15:0/i-12:0); Coenzyme A; Cytidine monophosphate; Cytidine triphosphate; Dihydroxyacetone phosphate; Glycerol 3-phosphate; Hydrogen Ion; Isotetradecanoyl-CoA; LPA(i-14:0/0:0); NAD; NADH; PA(i-14:0/i-14:0); PG(i-14:0/i-14:0); PGP(i-14:0/i-14:0); Phosphate; Pyrophosphate; Water

Reactions and transport:
1. NADH + Dihydroxyacetone phosphate + Hydrogen Ion => NAD + Glycerol 3-phosphate; catalyst: Glycerol-3-phosphate dehydrogenase [NAD(+)], cytoplasmic (GPD1)
2. Isotetradecanoyl-CoA + Glycerol 3-phosphate => Coenzyme A + LPA(i-14:0/0:0); catalyst: Glycerol-3-phosphate acyltransferase 1, mitochondrial (GPAM)
3. LPA(i-14:0/0:0) + Isotetradecanoyl-CoA => Coenzyme A + PA(i-14:0/i-14:0); catalyst: 1-acyl-sn-glycerol-3-phosphate acyltransferase epsilon (AGPAT5)
4. PA(i-14:0/i-14:0) + Cytidine triphosphate => CDP-DG(i-14:0/i-14:0) + Pyrophosphate; catalyst: Phosphatidate cytidylyltransferase 2 (CDS2); EC 2.7.7.41
5. CDP-DG(i-14:0/i-14:0) + Glycerol 3-phosphate => Cytidine monophosphate + PGP(i-14:0/i-14:0); catalyst: CDP-diacylglycerol--glycerol-3-phosphate 3-phosphatidyltransferase, mitochondrial (PGS1); EC 2.7.8.5
6. PGP(i-14:0/i-14:0) + Water => PG(i-14:0/i-14:0) + Phosphate; catalyst: Phosphatidylglycerophosphatase and protein-tyrosine phosphatase 1 (PTPMT1)
7. PG(i-14:0/i-14:0) + CDP-DG(i-15:0/i-12:0) => Cytidine monophosphate + CL(i-14:0/i-14:0/i-15:0/i-12:0); catalyst: Cardiolipin synthase (CRLS1)

Linked pathways:
Glycolysis via Dihydroxyacetone phosphate

References:
PMID 16678169, PMID 21173190, PMID 22409430, PMID 18238778, PMID 16460752, PMID 24549054, PMID 7772607, PMID 14702039, PMID 17974005